Burkholderia.gladioli_1_model (LanCong07/maize): Amino Acid Metabolism
Organism: Burkholderia gladioli
8 reactions and 1 gene.
The model file names no subsystems; reactions are grouped by the subsystem or pathway that their identifiers have in BiGG, VMH, KEGG or MetaCyc, so a group may be only a fragment of its pathway.

reaction | equation | compartment | EC | gene rule | PMID
ACLS_b: Acetolactate synthase | (S)-2-Acetolactate + Thiamine diphosphate <-> Hydroxy ethyl Thiamin diphosphate + Pyruvate | cytosol | 2.2.1.6 | - | -
AMPEP15: Aminopeptidase | H2O + Proline-histidine-glutamine tripeptide -> L-Glutamate + L-Histidine + L-Proline | cytosol | - | - | -
AMPEP16: Aminopeptidase | H2O + Lysine-glutamine-glycine tripeptide -> L-Glutamate + Glycine + L-Lysine | cytosol | - | - | -
AMPEP17: Aminopeptidase | Glycine-glycine-glutamine tripeptide + H2O -> L-Glutamine + 2 Glycine | cytosol | - | - | -
AMPEP18: Aminopeptidase | H2O + Serine-glutamine-glycine tripeptide -> L-Glutamate + Glycine + L-Serine | cytosol | - | - | -
BPNT_1: 3',5'-bisphosphate nucleotidase | H2O + Adenosine 3',5'-bisphosphate -> AMP + Phosphate | cytosol | - | - | -
MHPGLUT2: 5-methyltetrahydropteroyltriglutamate methyltransferase | S-Adenosyl-L-homocysteine + H+ + 5 Methyltetrahydropteroyltri L glutamate C25H36N8O12 <-> S-Adenosyl-L-methionine + Tetrahydropteroyltri L glutamate C24H34N8O12 | cytosol | - | - | -
PUTA3 | L-Glutamate 5-semialdehyde + H2O + NAD+ -> L-Glutamate + 2 H+ + NADH | cytosol | 1.2.1.88, 1.5.1.12 | bin1_fa_40 | -